Pentose phosphate pathway in Bacteroides sp D1
Subsystem of AGORA2 Bacteroides sp D1, a genome-scale metabolic model of Bacteroides sp D1, version 2.01. It holds 20 reactions and 24 genes.

1. 5-dehydro-D-gluconate reductase (5DGLCNR), EC 1.1.1.69
   5-Dehydro-D-gluconate + proton + Nicotinamide adenine dinucleotide phosphate - reduced <=> D-gluconate + Nicotinamide adenine dinucleotide phosphate  (cytosol)
   Genes: 556258.5.peg.246

2. Deoxyribokinase (DRBK), EC 2.7.1.15
   ATP + 2-deoxy-D-ribose => 2-deoxy-D-ribose 5-phosphate(2-) + ADP + proton  (cytosol)
   Genes: 556258.5.peg.42 or (556258.5.peg.638 and 556258.5.peg.639) or 556258.5.peg.671

3. 2-Deoxy-D-ribose-5-phosphate acetaldehyde-lyase (DRPAr), EC 4.1.2.4
   2-deoxy-D-ribose 5-phosphate(2-) <=> Acetaldehyde + Glyceraldehyde 3-phosphate  (cytosol)
   Genes: 556258.5.peg.221

4. 2-dehydro-3-deoxy-D-gluconate-6-phosphate (EDA_R), EC 4.1.2.14
   2-Dehydro-3-deoxy-D-gluconate 6-phosphate <=> Glyceraldehyde 3-phosphate + Pyruvate  (cytosol)
   Genes: 556258.5.3779_1.peg

5. Transaldolase (TALA), EC 2.2.1.2
   Glyceraldehyde 3-phosphate + Sedoheptulose 7-phosphate <=> D-Erythrose 4-phosphate + D-Fructose 6-phosphate  (cytosol)
   Genes: 556258.5.4438_41.peg

6. Sedoheptulose 1,7-bisphosphate D-glyceraldehyde-3-phosphate-lyase (FBA3), EC 4.1.2.13
   Sedoheptulose 1,7-bisphosphate <=> Dihydroxyacetone phosphate + D-Erythrose 4-phosphate  (cytosol)
   Genes: 556258.5.peg.1625 or (556258.5.peg.3575 and 556258.5.peg.4437)

7. Transketolase (TKT2), EC 2.2.1.1
   D-Erythrose 4-phosphate + D-xylulose 5-phosphate(2-) <=> D-Fructose 6-phosphate + Glyceraldehyde 3-phosphate  (cytosol)
   Genes: 556258.5.1458_42.peg

8. Transketolase (TKT1), EC 2.2.1.1
   alpha-D-Ribose 5-phosphate + D-xylulose 5-phosphate(2-) <=> Glyceraldehyde 3-phosphate + Sedoheptulose 7-phosphate  (cytosol)
   Genes: 556258.5.1458_42.peg

9. ATPSedoheptulose 7-phosphate 1-phosphotransferase (PFK_3), EC 2.7.1.11
   ATP + Sedoheptulose 7-phosphate => ADP + proton + Sedoheptulose 1,7-bisphosphate  (cytosol)
   Genes: 556258.5.peg.107 or 556258.5.peg.1629 or 556258.5.peg.3229

10. beta-D-Glucose-6-phosphateNADP+ 1-oxoreductase (G6PBDH), EC 1.1.1.49
   beta-D-glucose 6-phosphate + Nicotinamide adenine dinucleotide phosphate <=> 6-phospho-D-glucono-1,5-lactone + proton + Nicotinamide adenine dinucleotide phosphate - reduced  (cytosol)
   Genes: 556258.5.1016_46.peg

11. 6-Phosphogluconolactonase (PGL), EC 3.1.1.31
   6-phospho-D-glucono-1,5-lactone + Water => 6-Phospho-D-gluconate + proton  (cytosol)
   Genes: 556258.5.1017_31.peg

12. Phosphogluconate Dehydrogenase (GND), EC 1.1.1.351, 1.1.1.44
   6-Phospho-D-gluconate + Nicotinamide adenine dinucleotide phosphate => Carbon dioxide + Nicotinamide adenine dinucleotide phosphate - reduced + D-ribulose 5-phosphate(2-)  (cytosol)
   Genes: 556258.5.1603_18.peg

13. Ribulose 5-Phosphate 3-Epimerase (RPE), EC 5.1.3.1
   D-ribulose 5-phosphate(2-) <=> D-xylulose 5-phosphate(2-)  (cytosol)
   Genes: 556258.5.peg.3019

14. Ribose-5-Phosphate Isomerase (RPI), EC 5.3.1.6
   alpha-D-Ribose 5-phosphate <=> D-ribulose 5-phosphate(2-)  (cytosol)
   Genes: 556258.5.1457_40.peg or 556258.5.3262_39.peg

15. glucose 6-phosphate dehydrogenase (G6PDH2)
   D-Glucose 6-phosphate + Nicotinamide adenine dinucleotide phosphate => 6-phospho-D-glucono-1,5-lactone + proton + Nicotinamide adenine dinucleotide phosphate - reduced  (cytosol)
   Genes: 556258.5.1016_46.peg

16. Ribokinase (RBK), EC 2.7.1.15
   ATP + D-ribose => ADP + proton + alpha-D-Ribose 5-phosphate  (cytosol)
   Genes: 556258.5.peg.42 or (556258.5.peg.638 and 556258.5.peg.639) or 556258.5.peg.671

17. Phosphoribosylpyrophosphate Synthetase (PRPPS), EC 2.7.6.1
   ATP + alpha-D-Ribose 5-phosphate <=> AMP + proton + 5-Phospho-alpha-D-ribose 1-diphosphate  (cytosol)
   Genes: 556258.5.peg.2892

18. D-Ribulokinase (RBK_D), EC 2.7.1.47
   ATP + D-ribulose => ADP + proton + D-ribulose 5-phosphate(2-)  (cytosol)
   Genes: 556258.5.peg.1461

19. L-ribulokinase (L-ribulose) (RBK_L1), EC 2.7.1.16
   ATP + L-Ribulose => ADP + proton + L-Ribulose 5-phosphate  (cytosol)
   Genes: 556258.5.peg.1461

20. Xylulokinase (XYLK), EC 2.7.1.17
   ATP + D-xylulose => ADP + proton + D-xylulose 5-phosphate(2-)  (cytosol)
   Genes: 556258.5.peg.4157

Genes: 556258.5.peg.246, 556258.5.peg.42, 556258.5.peg.638, 556258.5.peg.639, 556258.5.peg.671, 556258.5.peg.221, 556258.5.3779_1.peg, 556258.5.peg.1625, 556258.5.peg.3575, 556258.5.peg.4437, 556258.5.1016_46.peg, 556258.5.1603_18.peg, 556258.5.peg.107, 556258.5.peg.1629, 556258.5.peg.3229, 556258.5.1017_31.peg, 556258.5.peg.2892, 556258.5.peg.1461, 556258.5.peg.3019, 556258.5.1457_40.peg, 556258.5.3262_39.peg, 556258.5.4438_41.peg, 556258.5.1458_42.peg, 556258.5.peg.4157